One subsystem of SRR9222021.asm1 (Gibbons-Lab/2021_microbiome_course_data), a genome-scale metabolic model of an organism or community that the file does not name: 16 reactions and 23 genes.
The model file names no subsystems; reactions are grouped by the subsystem or pathway that their identifiers have in BiGG, VMH, KEGG or MetaCyc, so a group may be only a fragment of its pathway.

1. 3-sulfino-alanine transaminase (irreversible), EC 2.6.1.1
   3-Sulfino-L-alanine + 2-Oxoglutarate + H+ ⇌ 3-Sulfinopyruvate + L-Glutamate  (cytosol)
   Genes: k141_131_11 or k141_81_41

2. Alanyl aminopeptidase (cys-gly), EC 3.4.11.1, 3.4.11.2, 3.4.11.23, 3.4.13.-, 3.4.13.18
   Cys Gly + H2O → L-Cysteine + Glycine  (cytosol)
   Genes: k141_31_115 or k141_35_151 or k141_65_53 or (k141_18_63 and k141_4_3)

3. Cysteine Desulfhydrase, EC 4.4.1.1, 4.4.1.28, 4.4.1.8
   L-Cysteine + H2O → Hydrogen sulfide + Ammonium + Pyruvate  (cytosol)
   Genes: k141_116_81 or k141_18_102 or k141_39_7 or k141_65_100

4. Cysteine synthase, EC 2.5.1.47, 2.5.1.65
   O-Acetyl-L-serine + Hydrogen sulfide → Acetate + L-Cysteine + H+  (cytosol)
   Genes: k141_111_6 or k141_39_7

5. Cysteine transaminase, EC 2.6.1.1, 2.6.1.3
   2-Oxoglutarate + L-Cysteine → L-Glutamate + Mercaptopyruvate  (cytosol)
   Genes: k141_131_11 or k141_81_41

6. Cysteine synthase, EC 2.5.1.47, 2.5.1.65
   O-Acetyl-L-serine + Hydrogen sulfide → Acetate + L-Cysteine + H+  (cytosol)
   Genes: k141_111_6

7. ASPA2
   3-Sulfino-L-alanine + 2-Oxoglutarate + H+ → 3-Sulfinopyruvate + L-Glutamate  (cytosol)
   Genes: k141_81_41

8. Sulfate adenyltransferase, EC 2.7.7.4
   ATP + GTP + H2O + Sulfate → Adenosine 5'-phosphosulfate + GDP + Phosphate + Diphosphate  (cytosol)
   Genes: k141_35_78 and k141_35_79

9. Adenylyl-sulfate kinase, EC 2.7.1.25
   Adenosine 5'-phosphosulfate + ATP → ADP + H+ + 3'-Phosphoadenylyl sulfate  (cytosol)
   Genes: k141_35_78 or k141_35_80 or (k141_35_78 and k141_35_79)

10. Phosphoadenylyl-sulfate reductase (thioredoxin), EC 1.8.4.8
   3'-Phosphoadenylyl sulfate + Reduced thioredoxin → 2 H+ + Adenosine 3',5'-bisphosphate + Sulfite + Oxidized thioredoxin  (cytosol)
   Genes: k141_49_12 or k141_81_48

11. 3',5'-bisphosphate nucleotidase, EC 3.1.3.7, 3.1.3.97
   H2O + Adenosine 3',5'-bisphosphate → AMP + Phosphate  (cytosol)
   Genes: k141_31_48 or k141_35_83

12. Sulfite reductase (NADPH2), EC 1.8.1.2
   5 H+ + 3 NADPH + Sulfite → 3 H2O + Hydrogen sulfide + 3 NADP+  (cytosol)
   Genes: k141_25_75 or k141_68_45

13. Serine O-acetyltransferase, EC 2.3.1.30
   Acetyl-CoA + L-Serine ⇌ O-Acetyl-L-serine + CoA  (cytosol)
   Genes: k141_39_117 or k141_65_67

14. Cysteine synthase  Thiosulfate, EC 2.5.1.47, 2.5.1.49, 4.2.99.8
   O-Acetyl-L-serine + Reduced thioredoxin + Thiosulfate → Acetate + L-Cysteine + H+ + Sulfite + Oxidized thioredoxin  (cytosol)
   Genes: k141_111_6 or k141_39_7

15. O-acetyl-L-serine sulfhydrylase, EC 2.5.1.47
   O-Acetyl-L-serine + Thiosulfate → Acetate + S-Sulfo-L-cysteine  (cytosol)
   Genes: k141_111_6 or k141_116_81

16. S-sulfo-L-cysteine sulfite lyase
   2 Reduced glutathione + S-Sulfo-L-cysteine → L-Cysteine + Oxidized glutathione + H+ + Sulfite  (cytosol)

Genes: k141_131_11, k141_81_41, k141_35_78, k141_35_80, k141_35_79, k141_111_6, k141_39_7, k141_31_115, k141_35_151, k141_65_53, k141_18_63, k141_4_3, k141_31_48, k141_35_83, k141_116_81, k141_18_102, k141_65_100, k141_49_12, k141_81_48, k141_39_117, k141_65_67, k141_25_75, k141_68_45

Subsystem: Cysteine Metabolism